One subsystem of iECW_1372 (pascalaldo/bigg_models_data), a genome-scale metabolic model of an organism or community that the file does not name: 22 reactions and 24 genes.

1. Alanyl-tRNA synthetase, EC 6.1.1.7
   tRNA(Ala) + L-Alanine + ATP => Diphosphate + AMP + L-Alanyl-tRNA(Ala)  (cytosol)
   Genes: ECW_m2896

2. Arginyl-tRNA synthetase, EC 6.1.1.19
   tRNA(Arg) + L-Arginine + ATP => L-Arginyl-tRNA(Arg) + Diphosphate + AMP  (cytosol)
   Genes: ECW_m2052

3. Asparaginyl-tRNA synthetase, EC 6.1.1.22
   tRNA(Asn) + L-Asparagine + ATP => L-Asparaginyl-tRNA(Asn) + Diphosphate + AMP  (cytosol)
   Genes: ECW_m1040

4. Aspartyl-tRNA synthetase, EC 6.1.1.12, 6.1.1.23
   tRNA(Asp) + L-Aspartate + ATP => Diphosphate + L-Aspartyl-tRNA(Asp) + AMP  (cytosol)
   Genes: ECW_m2042

5. Cysteinyl-tRNA synthetase, EC 6.1.1.15, 6.1.1.16
   L-Cysteine + tRNA(Cys) + ATP => Diphosphate + AMP + L-Cysteinyl-tRNA(Cys)  (cytosol)
   Genes: ECW_m0597

6. Glutaminyl-tRNA synthetase, EC 6.1.1.18
   L-Glutamine + tRNA(Gln) + ATP => Diphosphate + L-Glutaminyl-tRNA(Gln) + AMP  (cytosol)
   Genes: ECW_m0732

7. Glycyl-tRNA synthetase, EC 6.1.1.14
   tRNA(Gly) + Glycine + ATP => Glycyl-tRNA(Gly) + Diphosphate + AMP  (cytosol)
   Genes: ECW_m3832 and ECW_m3833

8. Histidyl-tRNA synthetase, EC 6.1.1.21
   tRNA(His) + L-Histidine + ATP => L-Histidyl-tRNA(His) + AMP + Diphosphate  (cytosol)
   Genes: ECW_m2738

9. Isoleucyl-tRNA synthetase, EC 6.1.1.5
   L-Isoleucine + tRNA(Ile) + ATP => L-Isoleucyl-tRNA(Ile) + Diphosphate + AMP  (cytosol)
   Genes: ECW_m0025

10. Leucyl-tRNA synthetase, EC 6.1.1.4
   L-Leucine + tRNA(Leu) + ATP => L-Leucyl-tRNA(Leu) + Diphosphate + AMP  (cytosol)
   Genes: ECW_m0696

11. Lysyl-tRNA synthetase, EC 6.1.1.6
   tRNA(Lys) + L-Lysine + ATP => L-Lysine-tRNA (Lys) + Diphosphate + AMP  (cytosol)
   Genes: ECW_m4490 or ECW_m3143

12. Methionyl-tRNA synthetase, EC 6.1.1.10
   tRNA(Met) + L-Methionine + ATP => Diphosphate + L-Methionyl-tRNA (Met) + AMP  (cytosol)
   Genes: ECW_m2316

13. Methionyl-tRNA formyltransferase, EC 2.1.2.9
   L-Methionyl-tRNA (Met) + 10-Formyltetrahydrofolate => N-Formylmethionyl-tRNA + 5,6,7,8-Tetrahydrofolate + H+  (cytosol)
   Genes: ECW_m3555

14. Phenylalanyl-tRNA synthetase, EC 6.1.1.20
   L-Phenylalanine + tRNA(Phe) + ATP => Diphosphate + AMP + L-Phenylalanyl-tRNA(Phe)  (cytosol)
   Genes: ECW_m1882 and ECW_m1883

15. Prolyl-tRNA synthetase, EC 6.1.1.15
   tRNA(Pro) + L-Proline + ATP => AMP + Diphosphate + L-Prolyl-tRNA(Pro)  (cytosol)
   Genes: ECW_m0191

16. Seryl-tRNA synthetase, EC 6.1.1.11
   L-Serine + tRNA(Ser) + ATP => Diphosphate + L-Seryl-tRNA(Ser) + AMP  (cytosol)
   Genes: ECW_m1003

17. Seryl-tRNA synthetase (selenocystein), EC 6.1.1.11
   L-Serine + ATP + tRNA(SeCys) => L-Seryl-tRNA(Sec) + Diphosphate + AMP  (cytosol)
   Genes: ECW_m1003

18. selenocysteine synthase, EC 2.9.1.1
   L-Seryl-tRNA(Sec) + Selenophosphate => Phosphate + L-Selenocysteinyl-tRNA(Sec) + H+  (cytosol)
   Genes: ECW_m3866

19. Threonyl-tRNA synthetase, EC 6.1.1.3
   L-Threonine + tRNA(Thr) + ATP => Diphosphate + L-Threonyl-tRNA(Thr) + AMP  (cytosol)
   Genes: ECW_m1888

20. Tryptophanyl-tRNA synthetase, EC 6.1.1.2
   L-Tryptophan + ATP + tRNA(Trp) => Diphosphate + AMP + L-Tryptophanyl-tRNA(Trp)  (cytosol)
   Genes: ECW_m3639

21. tyrosyl-tRNA synthetase, EC 6.1.1.1
   L-Tyrosine + tRNA(Tyr) + ATP => L-Tyrosyl-tRNA(Tyr) + Diphosphate + AMP  (cytosol)
   Genes: ECW_m1805

22. Valyl-tRNA synthetase, EC 6.1.1.9
   L-Valine + tRNA(Val) + ATP => Diphosphate + L-Valyl-tRNA(Val) + AMP  (cytosol)
   Genes: ECW_m4618

Genes: ECW_m2896, ECW_m2052, ECW_m1040, ECW_m2042, ECW_m0597, ECW_m3555, ECW_m0732, ECW_m3832, ECW_m3833, ECW_m2738, ECW_m0025, ECW_m0696, ECW_m4490, ECW_m3143, ECW_m2316, ECW_m1882, ECW_m1883, ECW_m0191, ECW_m3866, ECW_m1003, ECW_m1888, ECW_m3639, ECW_m1805, ECW_m4618

Subsystem: tRNA Charging